Glycolysis/gluconeogenesis in Helicobacter pylori Hp P 2b
Subsystem of AGORA2 Helicobacter pylori Hp P 2b, a genome-scale metabolic model of Helicobacter pylori Hp P 2b, version 2.01. It holds 20 reactions and 19 genes.
Reactions are grouped by the subsystem they have in other AGORA2 strains.

1. alcohol dehydrogenase (ethanol), EC 1.1.1.1, 1.1.1.71
   Ethanol + NAD+ ⇌ Acetaldehyde + H+ + NADH  (cytoplasm)
   Genes: AYS08_RS07405 or AYS08_RS05530 or AYS08_RS07405 or AYS08_RS05530

2. Enolase, EC 4.2.1.11
   D-Glycerate 2-phosphate ⇌ H2O + Phosphoenolpyruvate  (cytoplasm)
   Genes: 992099.3.240_3.peg

3. Fructose-Bisphosphate Aldolase, EC 4.1.2.13
   D-Fructose 1,6-bisphosphate ⇌ Dihydroxyacetone phosphate + Glyceraldehyde 3-phosphate  (cytoplasm)
   Genes: 992099.3.260_5.peg

4. Triose-Phosphate Isomerase, EC 5.3.1.1
   Dihydroxyacetone phosphate ⇌ Glyceraldehyde 3-phosphate  (cytoplasm)
   Genes: 992099.3.278_45.peg

5. Glyceraldehyde-3-Phosphate Dehydrogenase, EC 1.2.1.12, 1.2.1.59
   Glyceraldehyde 3-phosphate + NAD+ + phosphate ⇌ 3-Phospho-D-glyceroyl phosphate + H+ + NADH  (cytoplasm)
   Genes: 992099.3.1016_11.peg or 992099.3.1510_11.peg

6. Diphosphoglyceromutase, EC 5.4.2.4
   3-Phospho-D-glyceroyl phosphate ⇌ 2,3-bisphosphonato-D-glycerate(5-) + H+  (cytoplasm)
   Genes: AYS08_RS06885

7. Phosphoglycerate Kinase, EC 2.7.2.3
   3-Phospho-D-glycerate + ATP ⇌ 3-Phospho-D-glyceroyl phosphate + ADP  (cytoplasm)
   Genes: 992099.3.1509_30.peg

8. Fructose-Bisphosphatase, EC 3.1.3.11
   D-Fructose 1,6-bisphosphate + H2O → D-Fructose 6-phosphate + phosphate  (cytoplasm)
   Genes: 992099.3.1535_8.peg

9. beta-D-Glucose 6-phosphate ketol-isomerase, EC 5.3.1.9
   beta-D-glucose 6-phosphate ⇌ D-Fructose 6-phosphate  (cytoplasm)
   Genes: AYS08_RS06305 or WP_000957623.1

10. Glucose-6-Phosphate Isomerase, EC 5.3.1.9
   D-Glucose 6-phosphate ⇌ D-Fructose 6-phosphate  (cytoplasm)
   Genes: 992099.3.1319_27.peg

11. Hexokinase (D-Glucose:ATP), EC 2.7.1.1, 2.7.1.2
   ATP + D-glucose → ADP + D-Glucose 6-phosphate + H+  (cytoplasm)
   Genes: WP_001126898.1 or AYS08_RS05535

12. alpha-D-Glucose 6-phosphate ketol-isomerase, EC 5.3.1.9
   D-Glucose 6-phosphate ⇌ beta-D-glucose 6-phosphate  (cytoplasm)
   Genes: AYS08_RS06305 or WP_000957623.1

13. Phosphoglucomutase, EC 5.4.2.2, 5.4.2.5, 5.4.2.8
   D-Glucose 1-phosphate ⇌ D-Glucose 6-phosphate  (cytoplasm)
   Genes: AYS08_RS06885

14. ATPD-glucose 6-phosphotransferase, EC 2.7.1.1
   ATP + beta D-glucose → ADP + beta-D-glucose 6-phosphate + H+  (cytoplasm)
   Genes: AYS08_RS05535 or WP_001126898.1

15. Phosphofructokinase, EC 2.7.1.11
   ATP + D-Tagatose 6-phosphate → ADP + H+ + D-Tagatose 1,6-biphosphate  (cytoplasm)
   Genes: WP_000150054.1

16. Phosphoglycerate Mutase, EC 5.4.2.1, 5.4.2.11, 5.4.2.12
   D-Glycerate 2-phosphate ⇌ 3-Phospho-D-glycerate  (cytoplasm)
   Genes: 992099.3.1069_34.peg

17. phosphoenolpyruvate synthase, EC 2.7.9.2
   ATP + H2O + Pyruvate → AMP + 2 H+ + Phosphoenolpyruvate + phosphate  (cytoplasm)
   Genes: WP_001269167.1 or AYS08_RS01005

18. pyruvate dehydrogenase (lipoamide), EC 1.2.4.1
   H+ + lipoamide + Pyruvate → S-Acetyldihydrolipoamide + CO2  (cytoplasm)

19. pyruvate dehydrogenase (dihydrolipoamide) reversible, EC 2.3.1.12
   S-Acetyldihydrolipoamide + CoA ⇌ Acetyl-CoA + dihydrolipoamide  (cytoplasm)

20. pyruvate dehydrogenase (dihydrolipoamide dehydrogenase), EC 1.8.1.4
   dihydrolipoamide + NAD+ → H+ + lipoamide + NADH  (cytoplasm)